Path2Models BMID000000142458: Fatty acid degradation
Organism: Propionibacterium acnes ATCC 11828
8 reactions and 3 genes.
The model assigns no subsystems; reactions are grouped by the KEGG pathway of their KEGG reaction, so a group may be only a fragment of its pathway. Arrows are two-way because the pipeline did not curate directions.

reaction | equation | compartment | EC | gene rule | PMID
(S)-3-Hydroxybutanoyl-CoA hydro-lyase | H2O + crotonoyl-CoA(4-) ⇌ (S)-3-hydroxybutanoyl-CoA(4-) | intracellular | 4.2.1.-, 4.2.1.116, 4.2.1.17, 4.2.1.55 | TIIST44_02280 | -
(S)-Hydroxyhexanoyl-CoA hydro-lyase | H2O + trans-hex-2-enoyl-CoA ⇌ (S)-3-hydroxyhexanoyl-CoA | intracellular | 4.2.1.-, 4.2.1.17, 4.2.1.74 | TIIST44_02280 | -
(S)-Hydroxyoctanoyl-CoA hydro-lyase | H2O + trans-oct-2-enoyl-CoA ⇌ (S)-3-hydroxyoctanoyl-CoA | intracellular | 4.2.1.17, 4.2.1.74 | TIIST44_02280 | -
(S)-Hydroxydecanoyl-CoA hydro-lyase | H2O + trans-dec-2-enoyl-CoA ⇌ (S)-3-hydroxydecanoyl-CoA | intracellular | 4.2.1.17, 4.2.1.74 | TIIST44_02280 | -
(S)-3-Hydroxydodecanoyl-CoA hydro-lyase | H2O + trans-dodec-2-enoyl-CoA(4-) ⇌ (S)-3-hydroxylauroyl-CoA | intracellular | 4.2.1.17, 4.2.1.74 | TIIST44_02280 | -
(S)-3-Hydroxytetradecanoyl-CoA hydro-lyase | H2O + trans-tetradec-2-enoyl-CoA ⇌ (S)-3-hydroxytetradecanoyl-CoA | intracellular | 4.2.1.17, 4.2.1.74 | TIIST44_02280 | -
(S)-3-Hydroxyhexadecanoyl-CoA hydro-lyase | H2O + (E)-hexadec-2-enoyl-CoA ⇌ (S)-3-hydroxypalmitoyl-CoA | intracellular | 4.2.1.17, 4.2.1.74 | TIIST44_02280 | -
Palmitate:CoA ligase (AMP-forming) | diphosphate(3-) + AMP + palmitoyl-CoA ⇌ palmitate + CoA + ATP | intracellular | 6.2.1.12, 6.2.1.3 | TIIST44_00970 or TIIST44_03980 | -

Genes: TIIST44_02280, TIIST44_00970, TIIST44_03980